Lactobacillus plantarum strain NAB1 (Tjmoutinho/Lactobacillus): Cysteine and methionine metabolism
Organism: Lactiplantibacillus plantarum
18 reactions and 19 genes.
The model file names no subsystems; reactions are grouped by the subsystem or pathway that their identifiers have in BiGG, VMH, KEGG or MetaCyc, so a group may be only a fragment of its pathway.

- Acetyl-CoA + L-Serine → CoA + O-Acetyl-L-serine in the cytosol. acetyl-CoA:L-serine O-acetyltransferase (EC 2.3.1.30), encoded by 1590_._226_._peg_._2456.
- H2O + 5-Methylthioadenosine ⇌ Adenine + 5-Methylthio-D-ribose in the cytosol. Methylthioadenosine methylthioribohydrolase (EC 3.2.2.16, 3.2.2.9), encoded by 1590_._226_._peg_._1317 and 1590_._226_._peg_._1317.
- H2O + S-Adenosyl-homocysteine ⇌ Adenine + S-Ribosylhomocysteine in the cytosol. S-Adenosyl-L-homocysteine homocysteinylribohydrolase (EC 3.2.2.9), encoded by 1590_._226_._peg_._1317 and 1590_._226_._peg_._1317.
- H2O + L-Cysteine → NH3 + Pyruvate + H+ + H2S in the cytosol. L-Cysteine hydrogen-sulfide-lyase (deaminating; pyruvate-forming) (EC 4.1.99.1, 4.4.1.1, 4.4.1.28), encoded by 1590_._226_._peg_._2457.
- H2S + O-Succinyl-L-homoserine → Succinate + Homocysteine in the cytosol. O4-succinyl-L-homoserine:hydrogen sulfide S-(3-amino-3-carboxypropyl)transferase (EC 2.5.1.-, 2.5.1.48), encoded by 1590_._226_._peg_._162.
- S-Adenosyl-L-methionine + Homocysteine → S-Adenosyl-homocysteine + L-Methionine + H+ in the cytosol. S-Adenosyl-L-methionine:L-homocysteine S-methyltransferase (EC 2.1.1.10), encoded by 1590_._226_._peg_._645.
- H2O + S-Adenosyl-homocysteine ⇌ Homocysteine + Adenosine in the cytosol. S-Adenosyl-L-homocysteine hydrolase (EC 3.3.1.1), encoded by 1590_._226_._peg_._985 or 1590_._226_._peg_._1595.
- Homocysteine + 5-Methyltetrahydropteroyltri-L-glutamate ⇌ L-Methionine + Tetrahydropteroyltri-L-glutamate in the cytosol. 5-Methyltetrahydropteroyltri-L-glutamate:L-homocysteine S-methyltransferase (EC 2.1.1.14), encoded by 1590_._226_._peg_._784 or 1590_._226_._peg_._875.
- H2O + ATP + L-Methionine → Phosphate + PPi + S-Adenosyl-L-methionine + H+ in the cytosol. ATP:L-methionine S-adenosyltransferase (EC 2.5.1.6), encoded by 1590_._226_._peg_._649.
- L-Glutamate + 4-methylthio 2-oxobutyrate ⇌ 2-Oxoglutarate + L-Methionine in the cytosol. 2-keto-4-methylthiobutyrate transamination (EC 2.6.1.5, 2.6.1.57), encoded by 1590_._226_._peg_._662.
- Homocysteine + 5-Methyltetrahydrofolate → L-Methionine + Tetrahydrofolate in the cytosol. 5-Methyltetrahydrofolate:L-homocysteine S-methyltransferase (EC 2.1.1.13), no gene assigned.
- H2S + O-Acetyl-L-homoserine → Acetate + Homocysteine in the cytosol. O-acetyl-L-homoserine:hydrogen sulfide S-(3-amino-3-carboxypropyl)transferase (EC 2.5.1.49, 4.2.99.10), encoded by 1590_._226_._peg_._162.
- L-Cysteine + O-Acetyl-L-homoserine ⇌ Acetate + H+ + Cystathionine in the cytosol. O-Acetyl-L-homoserine succinate-lyase (adding cysteine) (EC 2.5.1.48), encoded by 1590_._226_._peg_._243.
- Acetyl-CoA + L-Homoserine → CoA + O-Acetyl-L-homoserine in the cytosol. Acetyl-CoA:L-homoserine O-acetyltransferase (EC 2.3.1.31), encoded by 1590_._226_._peg_._503.
- H2S2O3 + O-Acetyl-L-homoserine + trdrd → Acetate + H+ + Sulfite + Homocysteine + trdox in the cytosol. O-acetyl-L-homoserine acetate-lyase (L-homocysteine forming), encoded by 1590_._226_._peg_._162.
- NAD + 3-Mercaptolactate ⇌ NADH + H+ + Mercaptopyruvate in the cytosol. 3-Mercaptolactate:NAD+ oxidoreductase (EC 1.1.1.27), encoded by 1590_._226_._peg_._1234 or 1590_._226_._peg_._2537 or 1590_._226_._peg_._514 or 1590_._226_._peg_._597 or 1590_._226_._peg_._671.
- Succinyl-CoA + L-Homoserine → CoA + O-Succinyl-L-homoserine in the cytosol. Succinyl-CoA:L-homoserine O-succinyltransferase (EC 2.3.1.46), encoded by 1590_._226_._peg_._163.
- H2O + O-Succinyl-L-homoserine → NH3 + Succinate + H+ + 2-Oxobutyrate in the cytosol. O-Succinyl-L-homoserine succinate-lyase (deaminating; 2-oxobutanoate-forming) (EC 2.5.1.48, 4.3.1.-), encoded by 1590_._226_._peg_._243.